One subsystem of output_orthofinder_from_ec042 (PaulineGHG/aucomana), a genome-scale metabolic model of an organism or community that the file does not name: 4 reactions and 4 genes.

- 3-methyl-2-oxobutanoate + H2O + acetyl-CoA => H+ + (2S)-2-isopropylmalate + CoA in the cytosol. 2-isopropylmalate synthase, encoded by UTI89_C0081.
- 2-isopropylmaleate + H2O <=> (2S)-2-isopropylmalate in the cytosol. 3-isopropylmalate dehydratase, encoded by (UTI89_C0078) or (UTI89_C0079).
- (2R,3S)-3-isopropylmalate + NAD+ => (2S)-2-isopropyl-3-oxosuccinate + NADH + H+ in the cytosol. 3-isopropylmalate dehydrogenase, encoded by UTI89_C0080.
- (2R,3S)-3-isopropylmalate <=> 2-isopropylmaleate + H2O in the cytosol. 3-isopropylmalate dehydratase, encoded by (UTI89_C0078) or (UTI89_C0079).

Genes: UTI89_C0081, UTI89_C0080, UTI89_C0078, UTI89_C0079

Subsystem: 3-methylbutanol biosynthesis (engineered)